Pathway: Tryptophan metabolism - Hymenobacter sp. DG25B
KEGG pathway hyd00380
Organism: Hymenobacter sp. DG25B (Prokaryotes > Bacteria > Bacteroidota > Hymenobacter)
Genes are placed on KEGG's reference pathway by orthology. The organism may not use every step.
Class: Metabolism > Amino acid metabolism

[Tryptophan metabolism, tryptophan => kynurenine => 2-aminomuconate (module M00038, partly present)]
1) L-Tryptophan => L-Formylkynurenine. L-Tryptophan + Oxygen <=> L-Formylkynurenine (R00678, EC 1.13.11.11). Catalysed by tryptophan 2,3-dioxygenase: PK28_10375.
2) L-Formylkynurenine => L-Kynurenine. Reaction R01959. No gene is listed for this step.
3) L-Kynurenine => 3-Hydroxy-L-kynurenine. L-Kynurenine + Oxygen + NADPH + H+ <=> 3-Hydroxy-L-kynurenine + NADP+ + H2O (R01960, EC 1.14.13.9). Catalysed by kynurenine 3-monooxygenase: PK28_02715.
4) 3-Hydroxy-L-kynurenine => 3-Hydroxyanthranilate. 3-Hydroxy-L-kynurenine + H2O <=> 3-Hydroxyanthranilate + L-Alanine (R02668, EC 3.7.1.3). Catalysed by kynureninase: PK28_02690.
5) 3-Hydroxyanthranilate => 2-Amino-3-carboxymuconate semialdehyde. 3-Hydroxyanthranilate + Oxygen <=> 2-Amino-3-carboxymuconate semialdehyde (R02665, EC 1.13.11.6). Catalysed by 3-hydroxyanthranilate 3,4-dioxygenase: PK28_02675.
6) 2-Amino-3-carboxymuconate semialdehyde => 2-Aminomuconate semialdehyde. Reaction R04323. No gene is listed for this step.
7) 2-Aminomuconate semialdehyde => 2-Aminomuconate. 2-Aminomuconate semialdehyde + NAD+ + H2O <=> 2-Aminomuconate + H+ + NADH (R03889, EC 1.2.1.32). Catalysed by aminomuconate-semialdehyde/2-hydroxymuconate-6-semialdehyde dehydrogenase: PK28_02600.

[Further reactions]
- 3-Hydroxyanthranilate => Cinnavalininate. 2 3-Hydroxyanthranilate + 4 Oxygen <=> Cinnavalininate + 2 Superoxide + 2 Hydrogen peroxide + 2 H+ (R02670, EC 1.11.1.6). Catalysed by catalase: PK28_05670.
- (Indol-3-yl)acetamide => Indole-3-acetate. (Indol-3-yl)acetamide + H2O <=> Indole-3-acetate + Ammonia (R03096, EC 3.5.1.4). Catalysed by amidase: PK28_12785.
- L-Formylkynurenine => Formylanthranilate. L-Formylkynurenine + H2O <=> Formylanthranilate + L-Alanine (R03936, EC 3.7.1.3). Catalysed by kynureninase: PK28_02690.
- L-Kynurenine => Anthranilate. L-Kynurenine + H2O <=> Anthranilate + L-Alanine (R00987, EC 3.7.1.3). Catalysed by kynureninase: PK28_02690.
- 2-Oxoadipate => Glutaryl-CoA. 2-Oxoadipate + CoA + NAD+ <=> Glutaryl-CoA + CO2 + NADH + H+ (R01933, EC 1.2.1.-). Catalysed by dihydrolipoyl dehydrogenase: PK28_00265; 2-oxoglutarate dehydrogenase E2 component (dihydrolipoamide succinyltransferase): PK28_00360, PK28_09180.
- Glutaryl-CoA => Crotonoyl-CoA. Glutaryl-CoA + Electron-transferring flavoprotein <=> Crotonoyl-CoA + Reduced electron-transferring flavoprotein + CO2 (R02488, EC 1.3.8.6). Catalysed by glutaryl-CoA dehydrogenase: PK28_15055.
- Crotonoyl-CoA => (S)-3-Hydroxybutanoyl-CoA. (S)-3-Hydroxybutanoyl-CoA <=> Crotonoyl-CoA + H2O (R03026, EC 4.2.1.17). Catalysed by enoyl-CoA hydratase: PK28_09005.
- Acetoacetyl-CoA => Acetyl-CoA. 2 Acetyl-CoA <=> CoA + Acetoacetyl-CoA (R00238, EC 2.3.1.9). Catalysed by acetyl-CoA C-acetyltransferase: PK28_08655.
- 2-Aminomuconate => gamma-Oxalocrotonate. 2-Aminomuconate + H2O <=> gamma-Oxalocrotonate + Ammonia (R03887, EC 3.5.99.5). Catalysed by 2-aminomuconate deaminase: PK28_15270.
